NAD salvage pathway II (PNC IV cycle) in an organism or community that the file does not name
Subsystem of filtered-Reactions.tbl (DriesClose/Validation-PaRMMoSaHN), a genome-scale metabolic model of an organism or community that the file does not name. It holds 4 reactions and 3 genes.

1. NAD+ phosphohydrolase, EC 3.6.1.23, 3.6.1.9, 3.6.1.19
   H2O + NAD => 2 H+ + AMP + Nicotinamide ribonucleotide  (cytosol)
   Genes: NOEMGP_07275 or NOEMGP_09805

2. deamido-NAD+:ammonia ligase (AMP-forming), EC 6.3.5.1
   NH3 + ATP + Deamido-NAD => 2 H+ + NAD + AMP + PPi  (cytosol)
   Genes: NOEMGP_07355

3. Deamido-NAD+:L-glutamine amido-ligase (AMP-forming), EC 6.3.5.1
   H2O + ATP + L-Glutamine + Deamido-NAD => 2 H+ + NAD + L-Glutamate + AMP + PPi  (cytosol)
   Genes: NOEMGP_07355

4. Deamino-NAD+ nucleotidohydrolase, EC 3.6.1.23, 3.6.1.9, 3.6.1.19
   H2O + Deamido-NAD => 2 H+ + AMP + Nicotinate ribonucleotide  (cytosol)
   Genes: NOEMGP_07275 or NOEMGP_09805

Genes: NOEMGP_07275, NOEMGP_09805, NOEMGP_07355